Chlorocyclohexane and chlorobenzene degradation in an organism or community that the file does not name
Subsystem of 1496.2357.PATRIC.KEGGprot.bhi (csbl/cdifficile_diet_interactions), a genome-scale metabolic model of an organism or community that the file does not name. It holds 7 reactions and 4 genes.
The model file names no subsystems; reactions are grouped by the subsystem or pathway that their identifiers have in BiGG, VMH, KEGG or MetaCyc, so a group may be only a fragment of its pathway.
The model names genes by KEGG entries, such as pla:Plav_2252. These are probably homologs, not this organism's own genes.

reaction | equation | compartment | EC | gene rule | PMID
4-carboxymethylenebut-2-en-4-olide lactonohydrolase | trans-4-Carboxymethylenebut-2-en-4-olide + H2O <=> Maleylacetate + H+ | cytosol | 3.1.1.45 | pla:Plav_2252 or mgy:MGMSRv2__3679 | -
4-Carboxymethylenebut-2-en-4-olide lactonohydrolase | 4-Carboxymethylenebut-2-en-4-olide + H2O <=> H+ + Maleylacetate | cytosol | 3.1.1.45 | pla:Plav_2252 or mgy:MGMSRv2__3679 | -
4-carboxymethylenebut-2-en-4-olide lactonohydrolase | 2,5-Dichloro-carboxymethylenebut-2-en-4-olide + H2O => 2,5-Dichloro-4-oxohex-2-enedioate + H+ | cytosol | 3.1.1.45 | pla:Plav_2252 or mgy:MGMSRv2__3679 | -
2,3,5-trichlorodienelactone lactonohydrolase | 2,3,5-Trichlorodienelactone + H2O => 2,3,5-Trichloromaleylacetate + H+ | cytosol | 3.1.1.45 | pla:Plav_2252 or mgy:MGMSRv2__3679 | -
rxn03691 | 3-Chloro-cis,cis-muconate + H+ <=> Protoanemonin + CO2 + Cl- | cytosol | 5.5.1.1 | bkw:BkAM31D_16425 | -
Chloroacetic acid halidohydrolase | H2O + Chloroacetic acid <=> H+ + Cl- + Glycolate | cytosol | 3.8.1.2, 3.8.1.3 | cdf:CD630_17350 | -
Protoanemonin lactonohydrolase | Protoanemonin + H2O <=> cis-Acetylacrylate + H+ | cytosol | 3.1.1.45 | pla:Plav_2252 or mgy:MGMSRv2__3679 | -